# Pentose phosphate pathway - Porphyromonas gingivalis ATCC 33277
KEGG pathway pgn00030
Organism: Porphyromonas gingivalis ATCC 33277 (Prokaryotes > Bacteria > Bacteroidota > Porphyromonas)
Projected from a reference pathway through KEGG orthologs, so not all of it need apply to this organism.
Class: Metabolism > Carbohydrate metabolism

The pentose phosphate pathway is a process of glucose turnover that produces NADPH as reducing equivalents and pentoses as essential parts of nucleotides. There are two different phases in the pathway. One is irreversible oxidative phase in which glucose-6P is converted to ribulose-5P by oxidative decarboxylation, and NADPH is generated. The other is reversible non-oxidative phase in which phosphorylated sugars are interconverted to generate xylulose-5P, ribulose-5P, and ribose-5P. Phosphoribosyl pyrophosphate (PRPP) formed from ribose-5P is an activated compound used in the biosynthesis of histidine and purine/pyrimidine nucleotides. This pathway map also shows the Entner-Doudoroff pathway where 6-P-gluconate is dehydrated and then cleaved into pyruvate and glyceraldehyde-3P.

Pentose phosphate pathway, non-oxidative phase, fructose-6P => ribose-5P (module M00007, complete in this genome):
1) D-Fructose 6-phosphate + D-Glyceraldehyde 3-phosphate <=> D-Erythrose 4-phosphate + D-Xylulose 5-phosphate (R01067, EC 2.2.1.1). Catalysed by transketolase: PGN_1689.
2) D-Erythrose 4-phosphate + D-Fructose 6-phosphate <=> Sedoheptulose 7-phosphate + D-Glyceraldehyde 3-phosphate. Sedoheptulose 7-phosphate + D-Glyceraldehyde 3-phosphate <=> D-Erythrose 4-phosphate + D-Fructose 6-phosphate (R08575, EC 2.2.1.2). Catalysed by transaldolase: PGN_0333.
3) Sedoheptulose 7-phosphate + D-Glyceraldehyde 3-phosphate <=> D-Ribose 5-phosphate + D-Xylulose 5-phosphate (R01641, EC 2.2.1.1). Catalysed by transketolase: PGN_1689.
4) D-Xylulose 5-phosphate <=> D-Ribulose 5-phosphate. D-Ribulose 5-phosphate <=> D-Xylulose 5-phosphate (R01529, EC 5.1.3.1). Catalysed by ribulose-phosphate 3-epimerase: PGN_0518.
5) D-Ribulose 5-phosphate <=> D-Ribose 5-phosphate. D-Ribose 5-phosphate <=> D-Ribulose 5-phosphate (R01056, EC 5.3.1.6). Catalysed by ribose 5-phosphate isomerase B: PGN_1688.

Pentose phosphate pathway (Pentose phosphate cycle) (module M00004, partly present):
1) beta-D-Glucose 6-phosphate => D-Glucono-1,5-lactone 6-phosphate. Reaction R02736 or R10907. No gene is listed for this step.
2) D-Glucono-1,5-lactone 6-phosphate => 6-Phospho-D-gluconate. Reaction R02035. No gene is listed for this step.
3) 6-Phospho-D-gluconate => D-Ribulose 5-phosphate. Reaction R01528 or R10221. No gene is listed for this step.
4) D-Ribulose 5-phosphate <=> D-Xylulose 5-phosphate. Reaction R01529 (PGN_0518), as in step 4 of module M00007.
5) From the product of step 3: D-Ribulose 5-phosphate <=> D-Ribose 5-phosphate. Reaction R01056 (PGN_1688), as in step 5 of module M00007.
6) D-Ribose 5-phosphate + D-Xylulose 5-phosphate <=> Sedoheptulose 7-phosphate + D-Glyceraldehyde 3-phosphate. Reaction R01641 (PGN_1689), as in step 3 of module M00007.
7) Sedoheptulose 7-phosphate + D-Glyceraldehyde 3-phosphate <=> D-Erythrose 4-phosphate + D-Fructose 6-phosphate. Reaction R08575 (PGN_0333), as in step 2 of module M00007.
8) D-Erythrose 4-phosphate + D-Xylulose 5-phosphate <=> D-Fructose 6-phosphate + D-Glyceraldehyde 3-phosphate. Reaction R01067 (PGN_1689), as in step 1 of module M00007.
9) D-Fructose 6-phosphate <=> alpha-D-Glucose 6-phosphate. alpha-D-Glucose 6-phosphate <=> D-Fructose 6-phosphate (R13199, EC 5.3.1.9). Catalysed by glucose-6-phosphate isomerase: PGN_1155.
10) alpha-D-Glucose 6-phosphate <=> beta-D-Glucose 6-phosphate (R02739, EC 5.3.1.9). Catalysed by glucose-6-phosphate isomerase: PGN_1155.

Further reactions:
- D-Fructose 1,6-bisphosphate <=> D-Glyceraldehyde 3-phosphate. D-Fructose 1,6-bisphosphate <=> Glycerone phosphate + D-Glyceraldehyde 3-phosphate (R01068, EC 4.1.2.13). Catalysed by fructose-bisphosphate aldolase, class I: PGN_1695.
- D-Ribose 5-phosphate <=> 5-Phospho-alpha-D-ribose 1-diphosphate. ATP + D-Ribose 5-phosphate <=> AMP + 5-Phospho-alpha-D-ribose 1-diphosphate (R01049, EC 2.7.6.1). Catalysed by ribose-phosphate pyrophosphokinase: PGN_0149.
- D-Fructose 6-phosphate <=> D-Fructose 1,6-bisphosphate. Diphosphate + D-Fructose 6-phosphate <=> Orthophosphate + D-Fructose 1,6-bisphosphate (R00764, EC 2.7.1.90). Catalysed by diphosphate-dependent phosphofructokinase: PGN_0275.
- D-Fructose 1,6-bisphosphate => D-Fructose 6-phosphate. D-Fructose 1,6-bisphosphate + H2O <=> D-Fructose 6-phosphate + Orthophosphate (R00762, EC 3.1.3.11). Catalysed by fructose-1,6-bisphosphatase III: PGN_0816.
- alpha-D-Glucose 6-phosphate <=> beta-D-Fructose 6-phosphate (R02740, EC 5.3.1.9). Catalysed by glucose-6-phosphate isomerase: PGN_1155.
- alpha-D-Ribose 1-phosphate <=> D-Ribose 5-phosphate (R01057, EC 5.4.2.2). Catalysed by phosphoglucomutase: PGN_1955.
- 2-Deoxy-D-ribose 5-phosphate <=> D-Glyceraldehyde 3-phosphate. 2-Deoxy-D-ribose 5-phosphate <=> D-Glyceraldehyde 3-phosphate + Acetaldehyde (R01066, EC 4.1.2.4). Catalysed by deoxyribose-phosphate aldolase: PGN_1941.

Compounds on the reference map, across all species:
Pyruvate; D-Glucose; D-Fructose 6-phosphate; D-Ribose 5-phosphate; D-Glyceraldehyde 3-phosphate; 5-Phospho-alpha-D-ribose 1-diphosphate; D-Ribose; 3-Phospho-D-glycerate; D-Glucono-1,5-lactone; D-Ribulose 5-phosphate; 2-Dehydro-3-deoxy-D-gluconate; beta-D-Glucose; D-Xylulose 5-phosphate; D-Gluconic acid; D-Glycerate; D-Erythrose 4-phosphate; 6-Phospho-D-gluconate; D-Fructose 1,6-bisphosphate; D-Glyceraldehyde; alpha-D-Ribose 1-phosphate; 2-Phospho-D-glycerate; alpha-D-Glucose 6-phosphate; 2-Deoxy-D-ribose 1-phosphate; 2-Deoxy-D-ribose 5-phosphate; D-Ribose 1,5-bisphosphate; beta-D-Glucose 6-phosphate; D-Ribulose 1,5-bisphosphate; 6-Phospho-2-dehydro-D-gluconate; D-Glucono-1,5-lactone 6-phosphate; Deoxyribose; Sedoheptulose; 2-Amino-2-deoxy-D-gluconate; 2-Dehydro-3-deoxy-6-phospho-D-gluconate; Sedoheptulose 7-phosphate; D-arabino-Hex-3-ulose 6-phosphate; 2-Keto-D-gluconic acid; D-Glucosaminate-6-phosphate

Modules complete in this genome:
- PRPP biosynthesis, ribose-5P => PRPP (M00005)
- Pentose phosphate pathway, non-oxidative phase, fructose-6P => ribose-5P (M00007)

Related pathways:
- Glycolysis / Gluconeogenesis; Pentose and glucuronate interconversions; Galactose metabolism; Purine metabolism; Pyrimidine metabolism; Histidine metabolism; Glyoxylate and dicarboxylate metabolism; Vitamin B6 metabolism
